# Oxidative phosphorylation - Chlamydia psittaci 84/55
KEGG pathway cpsb00190
Organism: Chlamydia psittaci 84/55 (Prokaryotes > Bacteria > Chlamydiota > Chlamydia)
Derived from the reference map by orthology, which does not show that the pathway is active here.
Class: Metabolism > Energy metabolism

Reactions
* Succinate + Quinone => Fumarate + Hydroquinone. Quinone + Succinate <=> Hydroquinone + Fumarate (R02164, EC 1.3.5.1). Catalysed by succinate dehydrogenase flavoprotein subunit: sdhA (B595_1111); succinate dehydrogenase iron-sulfur subunit: B595_1110; succinate dehydrogenase cytochrome b subunit: B595_1112.

Other genes on the map
* B595_0772: bacterial Cytochrome Ubiquinol Oxidase family protein [K00425; EC 7.1.1.7]
* cydB (B595_0771): cytochrome d ubiquinol oxidase, subunit II [K00426; EC 7.1.1.7]
* B595_0967: inorganic pyrophosphatase family protein [K01507; EC 3.6.1.1]
* B595_0789: ATP synthase alpha/beta chain, C terminal domain protein [K02117; EC 7.1.2.2, 7.2.2.1]
* atpB (B595_0788): V/A-type H+/Na+-transporting ATPase subunit B [K02118]
* B595_0787: V/A-type H+/Na+-transporting ATPase subunit D [K02120]
* atpE (B595_0791): V/A-type H+/Na+-transporting ATPase subunit E [K02121]
* B595_0786: V/A-type H+/Na+-transporting ATPase subunit I [K02123]
* B595_0785: V/A-type H+/Na+-transporting ATPase subunit K [K02124]
